UDP-N-acetyl-D-glucosamine biosynthesis II in Nostoc punctiforme
Subsystem of Nostoc-punctiforme (paromita98/RECONSTRUCTION-OF-GENOME-SCALE-METABOLIC-MODEL), a genome-scale metabolic model of Nostoc punctiforme. It holds 12 reactions and 3 genes.

reaction | equation | compartment | EC | gene rule | PMID
rxn00216_c0: ATP:D-glucose 6-phosphotransferase | D-Glucose + ATP -> H+ + ADP + D-glucose-6-phosphate | cytosol | 2.7.1.1, 2.7.1.2 | - | -
rxn00558_c0: D-glucose-6-phosphate aldose-ketose-isomerase | D-glucose-6-phosphate <-> D-fructose-6-phosphate | cytosol | 5.3.1.9 | NC_010628_1_4940007_4941527 | -
rxn00555_c0: L-glutamine:D-fructose-6-phosphate isomerase (deaminating) | L-Glutamine + D-fructose-6-phosphate <-> L-Glutamate + D-Glucosamine phosphate | cytosol | 2.6.1.16, 5.3.1.19 | NC_010628_1_6452531_6454408 | -
rxn15064_c0: L-glutamine:D-fructose-6-phosphate isomerase (deaminating) | L-Glutamine + 6-O-phosphonato-beta-D-fructofuranose <-> L-Glutamate + D-Glucosamine phosphate | cytosol | 2.6.1.16, 5.3.1.19 | NC_010628_1_6452531_6454408 | -
rxn01483_c0: Acetyl-CoA:D-glucosamine-6-phosphate N-acetyltransferase | Acetyl-CoA + D-Glucosamine phosphate -> H+ + CoA + N-Acetyl-D-glucosamine 6-phosphate | cytosol | 2.3.1.4 | - | -
rxn01505_c0: N-Acetyl-D-glucosamine 1-phosphate 1,6-phosphomutase | N-Acetyl-D-glucosamine 6-phosphate <-> N-Acetyl-D-glucosamine1-phosphate | cytosol | 5.4.2.3, 2.7.5.2 | - | -
rxn00293_c0: UTP:N-acetyl-alpha-D-glucosamine-1-phosphate uridylyltransferase | UTP + N-Acetyl-D-glucosamine1-phosphate <-> PPi + UDP-N-acetylglucosamine | cytosol | 2.7.7.23 | NC_010628_1_1073764_1075092 | -
rxn02380_c0: beta-D-Glucose 6-phosphate ketol-isomerase | beta-D-Glucose 6-phosphate <-> D-fructose-6-phosphate | cytosol | 5.3.1.9 | NC_010628_1_4940007_4941527 | -
rxn01977_c0: alpha-D-Glucose 6-phosphate ketol-isomerase | D-glucose-6-phosphate <-> beta-D-Glucose 6-phosphate | cytosol | 5.3.1.9 | NC_010628_1_4940007_4941527 | -
rxn01169_c0: ATP:beta-D-glucose 6-phosphotransferase | ATP + beta-D-Glucose -> H+ + ADP + beta-D-Glucose 6-phosphate | cytosol | 2.7.1.1, 2.7.1.2 | - | -
rxn15249_c0: ATP:alpha-D-glucose 6-phosphotransferase | ATP + ALPHA-D-GLUCOSE -> H+ + ADP + 6-O-phosphonato-alpha-D-glucopyranose | cytosol | 2.7.1.1, 2.7.1.2 | - | -
rxn15364_c0: alpha-D-Glucose 6-phosphate ketol-isomerase | 6-O-phosphonato-alpha-D-glucopyranose <-> 6-O-phosphonato-beta-D-fructofuranose | cytosol | 5.3.1.9 | NC_010628_1_4940007_4941527 | -